Folate metabolism in Salmonella enterica subsp enterica serovar Enteritidis str 642046 4 7
Subsystem of AGORA2 Salmonella enterica subsp enterica serovar Enteritidis str 642046 4 7, a genome-scale metabolic model of Salmonella enterica subsp enterica serovar Enteritidis str 642046 4 7, version 2.01. It holds 28 reactions and 32 genes.

reaction | equation | compartment | EC | gene rule | PMID
ADCS: 4-amino-4-deoxychorismate synthase | chorismate + L-glutamine -> 4-amino-4-deoxychorismate + L-glutamate | cytosol | 2.6.1.85 | 984219.3.1619_21.peg or 984219.3.4097_22.peg | -
ADCL: 4-aminobenzoate synthase | 4-amino-4-deoxychorismate -> 4-Aminobenzoate + proton + Pyruvate | cytosol | 4.1.3.38 | 984219.3.3897.peg | -
DHPS: dihydropteroate synthase | 2-Amino-4-hydroxy-6-hydroxymethyl-7,8-dihydropteridine + 4-Aminobenzoate -> Dihydropteroate + Water | cytosol | 2.5.1.15 | (WP_000764713.1 or SEEE4647_RS39350) or WP_000445198.1 | -
DHFS: dihydrofolate synthase | ATP + Dihydropteroate + L-glutamate -> ADP + 7,8-Dihydrofolate + proton + hydrogenphosphate | cytosol | 6.3.2.12 | 984219.3.2672_11_19.peg | -
DHFOR2: dihydrofolate reductase | 7,8-Dihydrofolate + Nicotinamide adenine dinucleotide phosphate <-> Folate + Nicotinamide adenine dinucleotide phosphate - reduced | cytosol | 1.5.1.3 | SEEE4647_RS29715 or WP_000624379.1 | -
DHFR: Dihydrofolate Reductase | 7,8-Dihydrofolate + proton + Nicotinamide adenine dinucleotide phosphate - reduced <-> Nicotinamide adenine dinucleotide phosphate + 5,6,7,8-Tetrahydrofolate | cytosol | 1.5.1.3 | 984219.3.1144_12.peg | -
5MTHFGLUNFT: 5-Formyltetrahydrofolate:L-glutamate N-formiminotransferase | 5-formyltetrahydrofolate(2-) + L-glutamate <-> proton + N-Formyl-L-glutamate + 5,6,7,8-Tetrahydrofolate | cytosol | - | SEEE4647_RS41480 or WP_001285173.1 | -
FPGS_tm: TetrahydrofolateL-glutamate gamma-ligase (ADP-forming) | ATP + L-glutamate + 5,6,7,8-Tetrahydrofolate -> ADP + proton + hydrogenphosphate + Tetrahydrofolyl-[Glu](2) | cytosol | 6.3.2.17 | 984219.3.2672_11_19.peg | -
GLUFORT: Glutamate formiminotransferase (EC 2.1.2.5) @ Glutamate formyltransferase | 5-Formiminotetrahydrofolate + L-glutamate <-> N-Formimidoyl-L-glutamate + proton + 5,6,7,8-Tetrahydrofolate | cytosol | 2.1.2.5 | SEEE4647_RS41480 or WP_001285173.1 | -
GLYCL: Glycine Cleavage System | Glycine + Nicotinamide adenine dinucleotide + 5,6,7,8-Tetrahydrofolate -> Carbon dioxide + 5,10-Methylenetetrahydrofolate + Nicotinamide adenine dinucleotide - reduced + Ammonium | cytosol | 2.1.2.10 | WP_001266937.1 or WP_000972965.1 or (WP_001028590.1 or SEEE4647_RS29365) | -
METFR: methylenetetrahydrofolate reductase NADPH2 | 5-Methyltetrahydrofolate + Nicotinamide adenine dinucleotide phosphate <-> 2 proton + 5,10-Methylenetetrahydrofolate + Nicotinamide adenine dinucleotide phosphate - reduced | cytosol | 1.5.1.20 | WP_000007505.1 or SEEE4647_RS26785 | -
MTHFD: Methylenetetrahydrofolate Dehydrogenase (NADP) | 5,10-Methylenetetrahydrofolate + Nicotinamide adenine dinucleotide phosphate <-> 5,10-Methenyltetrahydrofolate + Nicotinamide adenine dinucleotide phosphate - reduced | cytosol | 1.5.1.5 | SEEE4647_RS44285 and SEEE4647_RS44285 | -
FOMETR: aminomethyltransferase | 5-formyltetrahydrofolate(2-) + proton <-> Water + 5,10-Methenyltetrahydrofolate | cytosol | - | WP_001028590.1 or SEEE4647_RS29365 | -
MTHFC: Methenyltetrahydrofolate Cyclohydrolase | Water + 5,10-Methenyltetrahydrofolate <-> 10-Formyltetrahydrofolate + proton | cytosol | 3.5.4.9 | SEEE4647_RS44285 and SEEE4647_RS44285 | -
FPGS7: Folylpolyglutamate Synthetase (10Fthf) | 10-Formyltetrahydrofolate + ATP + 4 L-glutamate -> 10-formyltetrahydrofolate-[Glu](5) + ADP + 3 Water + proton + hydrogenphosphate | cytosol | 6.3.2.17 | SEEE4647_RS36635 and SEEE4647_RS36635 | -
FTHFD: formyltetrahydrofolate deformylase | 10-Formyltetrahydrofolate + Water -> Formate + proton + 5,6,7,8-Tetrahydrofolate | cytosol | 3.5.1.10 | WP_001191156.1 or SEEE4647_RS25340 | -
THFHL: rxn03005 | N2-Formyl-N1-(5-phospho-D-ribosyl)glycinamide + 2 proton + 5,6,7,8-Tetrahydrofolate <-> N1-(5-Phospho-D-ribosyl)glycinamide + Water + 5,10-Methenyltetrahydrofolate | cytosol | - | SEEE4647_RS29365 or WP_001028590.1 | -
FOLD3: dihydropteroate synthase | 2-Amino-4-hydroxy-6-hydroxymethyl-7,8-dihydropteridine diphosphate + 4-Aminobenzoate -> Dihydropteroate + Diphosphate | cytosol | 2.5.1.15 | 984219.3.3259.peg | -
DAPMDH: Meso-diaminopimelate D-dehydrogenase | meso-2,6-Diaminoheptanedioate + Water + Nicotinamide adenine dinucleotide phosphate <-> proton + L-2-Amino-6-oxopimelate + Nicotinamide adenine dinucleotide phosphate - reduced + Ammonium | cytosol | 1.4.1.16 | 984219.3.3540.peg or 984219.3.65.peg or 984219.3.66.peg | -
DNTPPA: Dihydroneopterin triphosphate pyrophosphatase | 7,8-dihydroneopterin 3-triphosphate(4-) + Water -> Dihydroneopterin monophosphate + proton + Diphosphate | cytosol | 3.6.1.- | - | -
DNMPPA: Dihydroneopterin monophosphate dephosphorylase | Dihydroneopterin monophosphate + Water -> Dihydroneopterin + hydrogenphosphate | cytosol | 3.6.1.- | - | -
DHNPA: dihydroneopterin aldolase | Dihydroneopterin -> 2-Amino-4-hydroxy-6-hydroxymethyl-7,8-dihydropteridine + glycolaldehyde | cytosol | 4.1.2.25 | 984219.3.2028_7.peg | -
HPPK: 2-amino-4-hydroxy-6-hydroxymethyldihydropteridine diphosphokinase | 2-Amino-4-hydroxy-6-hydroxymethyl-7,8-dihydropteridine + ATP -> 2-Amino-4-hydroxy-6-hydroxymethyl-7,8-dihydropteridine diphosphate + AMP + proton | cytosol | 2.7.6.3 | 984219.3.1252.peg | -
FTHFCL: 5-Formethyltetrahydrofolate Cyclo-Ligase | 5-formyltetrahydrofolate(2-) + ATP -> ADP + 5,10-Methenyltetrahydrofolate + hydrogenphosphate | cytosol | 6.3.3.2 | (SEEE4647_RS34470 or WP_001574944.1) or WP_001263753.1 | -
r0120: GTP 7, 8-8, 9-Dihydrolase | GTP + Water -> Formamidopyrimidine nucleoside triphosphate | cytosol | 3.5.4.16 | SEEE4647_RS37555 | -
r0775: Formamidopyrimidine Nucleoside Triphosphate 7, 8-8, 9-Dihydrolase | Formamidopyrimidine nucleoside triphosphate + Water -> 2,5-Diaminopyrimidine nucleoside triphosphate + Formate + proton | cytosol | 3.5.4.16 | SEEE4647_RS37555 | -
r0777: GTP 7, 8-8, 9-Dihydrolase | 2,5-Diaminopyrimidine nucleoside triphosphate -> 2,5-Diamino-6-(5-triphosphoryl-3,4-trihydroxy-2-oxopentyl)- amino-4-oxopyrimidine | cytosol | 3.5.4.16 | SEEE4647_RS37555 | -
r0708: 2-Amino-4-Hydroxy-6- (Erythro-1, 2, 3-Trihydroxypropyl) Dihydropteridine Triphosphate 7, 8-8, 9-Dihydrolase | 7,8-dihydroneopterin 3-triphosphate(4-) + Water -> 2,5-Diamino-6-(5-triphosphoryl-3,4-trihydroxy-2-oxopentyl)- amino-4-oxopyrimidine | cytosol | 3.5.4.16 | SEEE4647_RS37555 | -